fatty acid elongation -- saturated in an organism or community that the file does not name
Subsystem of GCA_003086375-draft (mjrimon/Sulfolobus-panGEM), a genome-scale metabolic model of an organism or community that the file does not name. It holds 12 reactions and 1 gene.

1. (3R)-3-Hydroxypalmitoyl-[acyl-carrier-protein]:NADP+ oxidoreductase (rxn05336_c0), EC 1.1.1.100
   NADP + R-3-hydroxypalmitoyl-acyl-carrierprotein- ⇌ H+ + NADPH + 3-oxohexadecanoyl-acp  (cytosol)
   Genes: PVU70797.1

2. (3R)-3-Hydroxyhexanoyl-[acyl-carrier-protein]:NADP+ oxidoreductase (rxn05337_c0), EC 1.1.1.100
   NADP + D-3-Hydroxyhexanoyl-[acp] ⇌ H+ + NADPH + 3-Oxohexanoyl-[acp]  (cytosol)
   Genes: PVU70797.1

3. (3R)-3-Hydroxydecanoyl-[acyl-carrier-protein]:NADP+ oxidoreductase (rxn05338_c0), EC 1.1.1.100
   H+ + NADPH + 3-oxodecanoyl-acp → NADP + (R)-3-Hydroxydecanoyl-[acyl-carrier protein]  (cytosol)
   Genes: PVU70797.1

4. (3R)-3-Hydroxybutanoyl-[acyl-carrier protein]:NADP+ oxidoreductase (rxn05339_c0), EC 1.1.1.100
   NADP + (R)-3-Hydroxybutanoyl-[acyl-carrier protein] ⇌ H+ + NADPH + Acetoacetyl-ACP  (cytosol)
   Genes: PVU70797.1

5. (3R)-3-Hydroxydodecanoyl-[acyl-carrier-protein]:NADP+ oxidoreductase (rxn05340_c0), EC 1.1.1.100
   NADP + D-3-Hydroxydodecanoyl-[acp] ⇌ H+ + NADPH + 3-oxododecanoyl-acp  (cytosol)
   Genes: PVU70797.1

6. (3R)-3-Hydroxyoctanoyl-[acyl-carrier-protein]:NADP+ oxidoreductase (rxn05341_c0), EC 1.1.1.100
   NADP + (R)-3-Hydroxyoctanoyl-[acyl-carrier protein] ⇌ H+ + NADPH + 3-oxooctanoyl-acp  (cytosol)
   Genes: PVU70797.1

7. (3R)-3-Hydroxytetradecanoyl-[acyl-carrier-protein]:NADP+ oxidoreductase (rxn05342_c0), EC 1.1.1.100
   NADP + HMA ⇌ H+ + NADPH + 3-oxotetradecanoyl-acp  (cytosol)
   Genes: PVU70797.1

8. 3-oxoacyl-[acyl-carrier-protein] reductase (n-C12:1) (rxn07987_c0), EC 1.1.1.100
   H+ + NADPH + 3-oxo-cis-dodec-5-enoyl-[acyl-carrier protein] ⇌ NADP + (R)-3-hydroxy-cis-dodec-5-enoyl-[acyl-carrier protein]  (cytosol)
   Genes: PVU70797.1

9. 3-oxoacyl-[acyl-carrier-protein] reductase (n-C14:1) (rxn07989_c0), EC 1.1.1.100
   H+ + NADPH + 3-oxo-cis-myristol-7-eoyl-[acyl-carrier protein] ⇌ NADP + (R)-3-hydroxy-cis-myristol-7-eoyl-[acyl-carrier protein]  (cytosol)
   Genes: PVU70797.1

10. 3-oxoacyl-[acyl-carrier-protein] reductase (n-C16:1) (rxn07991_c0), EC 1.1.1.100
   H+ + NADPH + 3-oxo-cis-palm-9-eoyl-[acyl-carrier protein] ⇌ NADP + (R)-3-hydroxy-cis-palm-9-eoyl-[acyl-carrier protein]  (cytosol)
   Genes: PVU70797.1

11. 3-oxoacyl-[acyl-carrier-protein] reductase (n-C18:0) (rxn07992_c0), EC 1.1.1.100
   H+ + NADPH + 3-Oxooctadecanoyl-[acyl-carrier protein] ⇌ NADP + R-3-Hydroxyoctadecanoyl-acyl-carrierprotein-  (cytosol)
   Genes: PVU70797.1

12. 3-oxoacyl-[acyl-carrier-protein] reductase (n-C18:1) (rxn07993_c0), EC 1.1.1.100
   H+ + NADPH + 3-oxo-cis-vacc-11-enoyl-[acyl-carrier protein] ⇌ NADP + (R)-3-hydroxy-cis-vacc-11-enoyl-[acyl-carrier protein]  (cytosol)
   Genes: PVU70797.1